One subsystem of SRR9205896.asm1 (Gibbons-Lab/2021_microbiome_course_data), a genome-scale metabolic model of an organism or community that the file does not name: 31 reactions and 21 genes.
The model file names no subsystems; reactions are grouped by the subsystem or pathway that their identifiers have in BiGG, VMH, KEGG or MetaCyc, so a group may be only a fragment of its pathway.

reaction | equation | compartment | EC | gene rule | PMID
2-Acetolactate methylmutase | (S)-2-Acetolactate -> 2-Oxo-3-hydroxyisovalerate | cytosol | - | k141_144_239 | -
(R)-2,3-Dihydroxy-3-methylbutanoate:NADP+ oxidoreductase | (R)-2,3-Dihydroxy-3-methylbutanoate + Nicotinamide adenine dinucleotide phosphate <-> 2-Oxo-3-hydroxyisovalerate + H+ + Nicotinamide adenine dinucleotide phosphate - reduced | cytosol | - | k141_144_239 | -
2 methylbutanal dehydrogenase acid forming | 2 methylbutyraldehyde + H2O + Nicotinamide adenine dinucleotide <-> 2 methyl butanoic acid + 2 H+ + Nicotinamide adenine dinucleotide - reduced | cytosol | - | - | -
Acetolactate synthase | (S)-2-Acetolactate + Thiamine diphosphate <-> Hydroxy ethyl Thiamin diphosphate + Pyruvate | cytosol | 2.2.1.6 | k141_144_242 | -
O3-Acetyl-L-serine acetate-lyase (adding hydrogen sulfide) | O-Acetyl-L-serine + Reduced thioredoxin + Thiosulfate -> Acetate + L-Cysteine + Sulfite + Oxidized thioredoxin + H+ | cytosol | - | k141_13_7 | -
Aspartate transaminase | 2-Oxoglutarate + L-Cysteine -> L-Glutamate + Mercaptopyruvate | cytosol | - | k141_64_11 | -
L-alanine dehydrogenase | L-Alanine + H2O + Nicotinamide adenine dinucleotide -> H+ + Nicotinamide adenine dinucleotide - reduced + Ammonium + Pyruvate | cytosol | 1.4.1.1 | k141_134_43 | -
Aspartate-semialdehyde dehydrogenase | 4-Phospho-L-aspartate + Nicotinamide adenine dinucleotide phosphate - reduced + H+ <-> L-Aspartate 4-semialdehyde + Nicotinamide adenine dinucleotide phosphate + Phosphate | cytosol | - | k141_103_133 | -
Carboxyspermidine dehydrogenase | L-Aspartate 4-semialdehyde + H+ + Nicotinamide adenine dinucleotide phosphate - reduced + Putrescine -> Carboxyspermidine + H2O + Nicotinamide adenine dinucleotide phosphate | cytosol | 1.5.1.43 | k141_139_59 | -
Carboxynorspermidine decarboxylase | Carboxyspermidine + H+ -> CO2 + Spermidine | cytosol | 4.1.1.96 | k141_70_133 | -
Carbamoyl-phosphate synthase (glutamine-hydrolysing) | 2 ATP + L-Glutamine + H2O + Bicarbonate -> 2 ADP + Carbamoyl phosphate + L-Glutamate + 2 H+ + Phosphate | cytosol | - | k141_47_21 and k141_47_22 | -
3-deoxy-D-arabino-heptulosonate 7-phosphate synthetase | D-Erythrose 4-phosphate + H2O + Phosphoenolpyruvate -> 2-Dehydro-3-deoxy-D-arabino-heptonate 7-phosphate + Phosphate | cytosol | - | k141_69_22 | -
Homocitrate synthase | Acetyl-CoA + 2-Oxoglutarate + H2O + 2 H+ -> Coenzyme A + 2 Hydroxybutane 1 2 4 tricarboxylate C7H7O7 | cytosol | - | k141_45_2 or k141_45_5 | -
3-isopropylmalate dehydrogenase | 3-Carboxy-2-hydroxy-4-methylpentanoate + Nicotinamide adenine dinucleotide -> (2S)-2-isopropyl-3-oxosuccinate + H+ + Nicotinamide adenine dinucleotide - reduced | cytosol | - | k141_45_6 | -
(2S)-2-isopropyl-3-oxosuccinate decarboxylation (spontaneous) | (2S)-2-isopropyl-3-oxosuccinate + H+ -> 4-Methyl-2-oxopentanoate + CO2 | cytosol | - | - | -
L-Aspartate 2-oxoglutarate aminotransferase | L-Arogenate + Oxaloacetate <-> L-Aspartate + Prephenate + H+ | cytosol | - | k141_47_11 | -
Argininosuccinate synthase, reversible | L-Aspartate + ATP + L-Citrulline -> AMP + N(omega)-(L-Arginino)succinate + Diphosphate + H+ | cytosol | - | k141_15_81 | -
LL-diaminopimelate aminotransferase | LL-2,6-Diaminoheptanedioate + 2-Oxoglutarate -> L-Glutamate + H2O + H+ + 2,3,4,5-Tetrahydrodipicolinate | cytosol | 2.6.1.83 | k141_47_11 | -
L-Histidinol NAD oxidoreductase | L-Histidinol + Nicotinamide adenine dinucleotide -> H+ + L-Histidinal + Nicotinamide adenine dinucleotide - reduced | cytosol | - | k141_110_63 | -
L-Histidinal NAD oxidoreductase | H2O + L-Histidinal + Nicotinamide adenine dinucleotide -> 2 H+ + L-Histidine + Nicotinamide adenine dinucleotide - reduced | cytosol | - | k141_110_63 | -
Phosphoribosyl-ATP pyrophosphatase | H2O + 1-(5-Phosphoribosyl)-ATP -> Diphosphate + 1-(5-Phosphoribosyl)-AMP + H+ | cytosol | - | k141_51_134 | -
2 oxobutanoyl coa phosphotransacetylation | 2-Methylbutanoyl-CoA + Phosphate -> 2 methylbutanoyl p + Coenzyme A | cytosol | - | k141_103_187 | -
2 methylbutanoyl p acyl kinase | 2 methylbutanoyl p + ADP -> 2 methyl butanoic acid + ATP | cytosol | - | k141_103_188 | -
Isovaleryl coa phosphotransacetylation | Isovaleryl-CoA + Phosphate -> Coenzyme A + Isovaleryl phosphate | cytosol | - | k141_103_187 | -
Isovaleryl p acyl kinase | ADP + Isovaleryl phosphate -> 3 methylbutanoic acid + ATP | cytosol | - | k141_103_188 | -
Isobutyryl phosphotransacetylase | Isobutyryl-CoA + Phosphate -> Coenzyme A + Isobutyryl phosphate | cytosol | - | k141_103_187 | -
Isobutyryl p acyl kinase | ADP + Isobutyryl phosphate -> 2 methylpropanoic acid + ATP | cytosol | - | k141_103_188 | -
2 methylpropanoic acid transport H symport | 2 methylpropanoic acid [cytosol] + H+ [cytosol] <-> 2 methylpropanoic acid [extracellular space] + H+ [extracellular space] | several | - | - | -
Phospho-threonine phosphatase | H2O + L-Threonine O-3-phosphate <-> Phosphate + L-Threonine | cytosol | - | - | -
Shikimate kinase | ATP + Shikimate -> ADP + Shikimate 5-phosphate + H+ | cytosol | - | k141_108_25 | -
Phosphoserine:homoserine phosphotransferase | L-Homoserine + O-Phospho-L-serine -> O-Phospho-L-homoserine + L-Serine | cytosol | - | - | -

Subsystem: Amino Acid Metabolism